Lactobacillus plantarum strain LZ95 (Tjmoutinho/Lactobacillus), a genome-scale metabolic model of Lactiplantibacillus plantarum: subsystems with one or two reactions
The model file names no subsystems; reactions are grouped by the subsystem or pathway that their identifiers have in BiGG, VMH, KEGG or MetaCyc, so a group may be only a fragment of its pathway.

Biosynthesis of siderophore group nonribosomal peptides
1. Isochorismate pyruvate-hydrolase, EC 3.3.2.1
   H2O + Isochorismate -> Pyruvate + 2,3-Dihydroxy-2,3-dihydrobenzoate  (cytosol)
   Genes: 1590_._175_._peg_._1956

Limonene and pinene degradation
1. trans-2-Methyl-5-isopropylhexa-2,5-dienal dehydrogenase, EC 1.2.1.-
   H2O + NAD + trans-2-Methyl-5-isopropylhexa-2,5-dienal <-> NADH + 2 H+ + trans-2-Methyl-5-isopropylhexa-2,5-dienoic acid  (cytosol)
   Genes: 1590_._175_._peg_._1111
2. cis-2-Methyl-5-isopropylhexa-2,5-dienal dehydrogenase, EC 1.2.1.-
   H2O + NAD + cis-2-Methyl-5-isopropylhexa-2,5-dienal <-> NADH + 2 H+ + cis-2-Methyl-5-isopropylhexa-2,5-dienoic acid  (cytosol)
   Genes: 1590_._175_._peg_._1111

S-adenosyl-L-methionine cycle I
1. S-ribosylhomocysteine lyase, EC 4.4.1.21
   S-Ribosylhomocysteine -> Homocysteine + 4-5-dihydroxy-2-3-pentanedione  (cytosol)
   Genes: 1590_._175_._peg_._2709

superpathway of purines degradation in plants
1. Guanosine aminohydrolase, EC 3.5.4.15
   H2O + H+ + Guanosine <-> NH3 + Xanthosine  (cytosol)
   Genes: 1590_._175_._peg_._1124

homospermidine biosynthesis
1. Spermidine:putrescine 4-aminobutyltransferase (propane-1,3-diamine-forming), EC 2.5.1.44, 2.5.1.45
   Putrescine + Spermidine <-> 1,3-Propanediamine + Homospermidine  (cytosol)
   Genes: 1590_._175_._peg_._1062

(aminomethyl)phosphonate degradation
1. diphosphate phosphohydrolase, EC 3.6.1.1
   H2O + PPi -> 2 Phosphate + H+  (cytosol)
   Genes: 1590_._175_._peg_._1798

Tropane, piperidine and pyridine alkaloid biosynthesis
1. Putrescine:putrescine 4-aminobutyltransferase (ammonia-forming), EC 2.5.1.44
   2 Putrescine <-> NH3 + Homospermidine  (cytosol)
   Genes: 1590_._175_._peg_._1062

Ascorbate and aldarate metabolism
1. galactarate hydro-lyase (5-dehydro-4-deoxy-D-glucarate-forming), EC 4.2.1.42
   D-Mucic acid -> H2O + 5-Dehydro-4-deoxy-D-glucarate  (cytosol)
   Genes: 1590_._175_._peg_._2334
2. rxn07493, EC 2.7.7.-, 2.7.7.69
   Phosphate + H+ + GDP-L-galactose <-> GDP + L-Galactose 1-phosphate  (cytosol)
   Genes: 1590_._175_._peg_._1768

Inositol phosphate metabolism
1. 1D-myo-Inositol 1-phosphate phosphohydrolase, EC 3.1.3.25
   H2O + Inositol 1-phosphate -> Phosphate + L-Inositol  (cytosol)
   Genes: 1590_._175_._peg_._1539
2. 1D-myo-Inositol 4-phosphate phosphohydrolase, EC 3.1.3.25
   H2O + Inositol 4-phosphate -> Phosphate + L-Inositol  (cytosol)
   Genes: 1590_._175_._peg_._1539

pyruvate fermentation to opines
1. N-(D-1-carboxyethyl)-beta-alanine:NAD+ oxidoreductase (beta-alanine-forming), EC 1.5.1.26
   H2O + NAD + beta-Alanopine <-> NADH + Pyruvate + H+ + beta-Alanine  (cytosol)
   Genes: 1590_._175_._peg_._1772

L-proline biosynthesis II (from arginine)
1. L-Citrulline N5-carbamoyldihydrolase, EC 3.5.1.20
   H2O + 2 H+ + Citrulline <-> CO2 + NH3 + Ornithine  (cytosol)
   Genes: 1590_._175_._peg_._1110 or 1590_._175_._peg_._2899 or 1590_._175_._peg_._3041 or 1590_._175_._peg_._58

poly(ribitol phosphate) wall teichoic acid biosynthesis I (B. subtilis)
1. UDP-N-acetyl-D-mannosamine:N-acetyl-beta-D-glucosaminyldiphosphoundecaprenol beta-1,4-N-acetylmannosaminyltransferase, EC 2.4.1.187
   UDP-N-acetyl-D-mannosamine + Undecaprenyl diphospho N-acetyl-glucosamine <-> UDP + N-Acetyl-beta-D-mannosaminyl-1,4-N-acetyl-D- glucosaminyldiphosphoundecaprenol  (cytosol)
   Genes: 1590_._175_._peg_._2847

fructan biosynthesis
1. sucrose:sucrose 1'-beta-D-fructosyltransferase, EC 2.4.1.99
   2 Sucrose <-> D-Glucose + 1F-beta-D-Fructosylsucrose  (cytosol)
   Genes: 1590_._175_._peg_._2846 or 1590_._175_._peg_._946

glycerol degradation I
1. glycerol transport in/out via diffusion reversible
   Glycerol [cytosol] <-> Glycerol [extracellular]
   Genes: 1590_._175_._peg_._148 or 1590_._175_._peg_._2347 or 1590_._175_._peg_._2968 or 1590_._175_._peg_._2969 or 1590_._175_._peg_._330 or 1590_._175_._peg_._94

citrate lyase activation
1. ATP:3'-dephospho-CoA 5-triphosphoribosyltransferase, EC 2.4.2.52, 2.7.8.25
   ATP + Dephospho-CoA <-> Adenine + 2'-(5''-triphosphoribosyl)-3'-dephospho-CoA  (cytosol)
   Genes: 1590_._175_._peg_._1334

Clavulanic acid biosynthesis
1. rxn03762, EC 2.5.1.66
   L-Arginine + Glyceraldehyde3-phosphate <-> Phosphate + H+ + L-N2-(2-Carboxyethyl)arginine  (cytosol)
   Genes: 1590_._175_._peg_._1345 or 1590_._175_._peg_._431

Synthesis and degradation of ketone bodies
1. acetyl-CoA:acetoacetyl-CoA C-acetyltransferase (thioester-hydrolysing, carboxymethyl-forming), EC 2.3.3.10, 4.1.3.5
   H2O + Acetyl-CoA + Acetoacetyl-CoA -> CoA + H+ + HMG-CoA  (cytosol)
   Genes: 1590_._175_._peg_._1616

Arachidonic acid metabolism
1. Glutathione: 15-HPETE oxidoreductase, EC 1.11.1.9
   2 GSH + 15(S)-HPETE <-> H2O + Oxidized glutathione + 15(S)-HETE  (cytosol)
   Genes: 1590_._175_._peg_._192
2. Glutathione: 5-HPETE oxidoreductase, EC 1.11.1.9
   2 GSH + 5(S)-HPETE <-> H2O + Oxidized glutathione + 5-HETE  (cytosol)
   Genes: 1590_._175_._peg_._192

Ether lipid metabolism
1. rxn07261, EC 2.7.8.1
   CMP + 2 H+ + Plasmenylethanolamine <-> CDPethanolamine + 1-Alkenyl-2-acylglycerol  (cytosol)
   Genes: 1590_._175_._peg_._1493
2. CDPethanolamine:1-alkyl-2-acylglycerol ethanolaminephosphotransferase, EC 2.7.8.1
   CDPethanolamine + 1-Alkyl-2-acylglycerol <-> CMP + 2 H+ + 1-Alkyl-2-acylglycerophosphoethanolamine  (cytosol)
   Genes: 1590_._175_._peg_._1493

Lipoic acid metabolism
1. ATP:lipoate adenylyltransferase, EC 2.7.7.63
   ATP + Lipoate <-> PPi + Lipoyl-AMP  (cytosol)
   Genes: 1590_._175_._peg_._1055 or 1590_._175_._peg_._981

succinoglycan biosynthesis
1. UDP galactose:undecaprenyl-phosphate galactose phosphotransferase, EC 2.7.8.6
   UDP-galactose + Undecaprenylphosphate <-> UMP + alpha-D-Galactosyl-diphosphoundecaprenol  (cytosol)
   Genes: 1590_._175_._peg_._1576 or 1590_._175_._peg_._2288

Polycyclic aromatic hydrocarbon degradation
1. rxn03921, EC 1.2.1.-
   H2O + NAD + 1-Hydroxy-2-naphthaldehyde <-> NADH + 2 H+ + 1-Hydroxy-2-naphthoate  (cytosol)
   Genes: 1590_._175_._peg_._1111
2. 2-formylbenzoate:NAD+ oxidoreductase, EC 1.2.1.78
   H2O + NAD + o-Formylbenzoic acid <-> NADH + 2 H+ + Phthalate  (cytosol)
   Genes: 1590_._175_._peg_._1111

Chloroalkane and chloroalkene degradation
1. trans-3-Chloro-2-propene-1-ol:NAD+ oxidoreductase, EC 1.1.1.1
   NAD + trans-3-Chloro-2-propene-1-ol <-> NADH + H+ + 3-Chloroallyl aldehyde  (cytosol)
   Genes: 1590_._175_._peg_._1951 or 1590_._175_._peg_._288 or 1590_._175_._peg_._3169 or 1590_._175_._peg_._700 or 1590_._175_._peg_._859
2. cis-3-Chloro-2-propene-1-ol:NAD+ oxidoreductase, EC 1.1.1.1
   NAD + cis-3-Chloro-2-propene-1-ol <-> NADH + H+ + cis-3-Chloroallyl aldehyde  (cytosol)
   Genes: 1590_._175_._peg_._1951 or 1590_._175_._peg_._288 or 1590_._175_._peg_._3169 or 1590_._175_._peg_._700 or 1590_._175_._peg_._859

Flavone and flavonol biosynthesis
1. S-Adenosyl-L-methionine:5,7,4'-trihydroxyflavone 4'-O-methyltransferase, EC 2.1.1.75
   S-Adenosyl-L-methionine + Apigenin <-> S-Adenosyl-homocysteine + H+ + Acacetin  (cytosol)
   Genes: 1590_._175_._peg_._1919 or 1590_._175_._peg_._594

Butanoate metabolism
1. (R)-Acetoin racemase, EC 5.1.2.4
   ACTN <-> (S)-Acetoin  (cytosol)
   Genes: 1590_._175_._peg_._1989

rubber biosynthesis
1. Farnesyl diphosphate:Isopentenyl diphosphate farnesyl cistransferase, EC 2.5.1.-
   Isopentenyldiphosphate + Farnesyldiphosphate -> PPi + H+ + trans,trans,cis-Geranylgeranyl diphosphate  (cytosol)
   Genes: 1590_._175_._peg_._1630

Nitrogen metabolism
1. nitrite:NADP+ oxidoreductase, EC 1.7.1.2, 1.7.1.3
   H2O + NADP + Nitrite <-> NADPH + H+ + Nitrate  (cytosol)
   Genes: 1590_._175_._peg_._508

sophoraflavanone G biosynthesis
1. dimethylallyl-diphosphate:leachianone-G 2''-dimethylallyltransferase, EC 2.5.1.71
   DMAPP + Leachianone G <-> PPi + H+ + Sophoraflavanone G  (cytosol)
   Genes: 1590_._175_._peg_._2028

galactitol degradation
1. galactitol-1-phosphate:NAD+ oxidoreductase, EC 1.1.1.251
   NAD + Galactitol 1-phosphate <-> NADH + L-Tagatose 6-phosphate  (cytosol)
   Genes: 1590_._175_._peg_._3051

glycerol degradation V
1. Phosphoenolpyruvate:glycerone phosphotransferase, EC 2.7.1.121
   Phosphoenolpyruvate + Glycerone <-> Pyruvate + Glycerone-phosphate  (cytosol)
   Genes: 1590_._175_._peg_._147 or 1590_._175_._peg_._147 or 1590_._175_._peg_._146 or (1590_._175_._peg_._144 or 1590_._175_._peg_._145)

Fatty Acid Degradation
1. primary_alcohol:NAD+ oxidoreductase, EC 1.1.1.1, 1.1.1.71
   NAD + 1-Alcohol <-> NADH + H+ + RCHO  (cytosol)
   Genes: 1590_._175_._peg_._1951 or 1590_._175_._peg_._288 or 1590_._175_._peg_._3169 or 1590_._175_._peg_._700 or 1590_._175_._peg_._859
2. Acetyl-CoA:acetyl-CoA C-acetyltransferase, EC 2.3.1.9
   2 Acetyl-CoA -> CoA + Acetoacetyl-CoA  (cytosol)

heterolactic fermentation
1. rxn11040, EC 1.1.1.343, 1.1.1.44
   NAD + 6-Phospho-D-gluconate <-> NADH + CO2 + D-Ribulose5-phosphate  (cytosol)
   Genes: 1590_._175_._peg_._2061 or 1590_._175_._peg_._2270

ATP biosynthesis
1. F(1)-ATPase, EC 3.6.3.14, 7.1.2.2
   ADP [cytosol] + Phosphate [cytosol] + 4 H+ [extracellular] <-> H2O [cytosol] + ATP [cytosol] + 3 H+ [cytosol]
   Genes: 1590_._175_._peg_._1341 and 1590_._175_._peg_._1342 and 1590_._175_._peg_._1343 and 1590_._175_._peg_._1344

D-Alanine metabolism
1. alanine racemase, EC 5.1.1.1
   L-Alanine <-> D-Alanine  (cytosol)
   Genes: 1590_._175_._peg_._442 or 1590_._175_._peg_._2076
2. D-AlanineD-Alanine ligase (ADP-forming), EC 6.3.2.4
   ATP + 2 D-Alanine -> ADP + Phosphate + H+ + Ala-Ala  (cytosol)

Citrate cycle (TCA cycle)
1. (S)-malate hydro-lyase (fumarate-forming), EC 4.2.1.2
   L-Malate <-> H2O + Fumarate  (cytosol)
   Genes: 1590_._175_._peg_._2403

Lipopolysaccharide biosynthesis
1. CTP:3-deoxy-D-manno-octulosonate cytidylyltransferase, EC 2.7.7.38
   CTP + KDO -> PPi + H+ + CMP-KDO  (cytosol)
   Genes: 1590_._175_._peg_._1631

superpathway of methylglyoxal degradation
1. D-lactate dehydrogenase, EC 1.1.-.-, 1.1.2.4, 1.1.5.-
   D-Lactate + Ubiquinone-8 -> Pyruvate + Ubiquinol-8  (cytosol)
   Genes: 1590_._175_._peg_._1624 or 1590_._175_._peg_._2621

aerobic respiration I (cytochrome c)
1. dihydronicotinamide adenine dinucleotide-coenzyme Q reductase, EC 1.6.5.2, 1.6.5.3, 1.6.5.9
   NADH + H+ + Ubiquinone-8 -> NAD + Ubiquinol-8  (cytosol)
   Genes: 1590_._175_._peg_._271

dibenzothiophene desulfurization
1. 2'-hydroxybiphenyl-2-sulfinate sulfohydrolase, EC 3.13.1.3
   H2O + 2'-Hydroxybiphenyl-2-sulfinate <-> Sulfite + 2-Biphenylol  (cytosol)
   Genes: 1590_._175_._peg_._151 or 1590_._175_._peg_._165 or 1590_._175_._peg_._168

lactose degradation II
1. 3-Ketolactose galactohydrolase, EC 3.2.1.23
   H2O + 3-Ketolactose <-> beta-D-Glucose + 3-Keto-beta-D-galactose  (cytosol)
   Genes: 1590_._175_._peg_._2994

Carotenoid biosynthesis
1. violaxanthin-neoxanthin isomerase (epoxide-opening), EC 5.3.99.9
   Violaxanthin <-> Neoxanthin  (cytosol)
   Genes: 1590_._175_._peg_._2816 or 1590_._175_._peg_._598
2. violaxanthin-neoxanthin isomerase (epoxide-opening), EC 5.3.99.9
   9'-cis-Neoxanthin <-> 9-cis-Violaxanthin  (cytosol)
   Genes: 1590_._175_._peg_._2816 or 1590_._175_._peg_._598

Cyanoamino acid metabolism
1. (Z)-phenylacetaldehyde-oxime hydro-lyase, EC 4.99.1.7
   (Z)-Phenylacetaldehyde oxime <-> H2O + Benzyl cyanide  (cytosol)
   Genes: 1590_._175_._peg_._442

ophiobolin F biosynthesis
1. geranylgeranyl-diphosphate:isopentenyl-diphosphate transtransferase, EC 2.5.1.81
   Isopentenyldiphosphate + Geranylgeranyl diphosphate -> PPi + H+ + pendp  (cytosol)
   Genes: (1590_._175_._peg_._2384 or 1590_._175_._peg_._2442) or 1590_._175_._peg_._2441

Metabolism of xenobiotics by cytochrome P450
1. Trichloroethanol:NAD+ oxidoreductase, EC 1.1.1.1
   NADH + H+ + Chloral hydrate <-> H2O + NAD + Trichloroethanol  (cytosol)
   Genes: 1590_._175_._peg_._1951 or 1590_._175_._peg_._288 or 1590_._175_._peg_._3169 or 1590_._175_._peg_._700 or 1590_._175_._peg_._859

Glycosphingolipid biosynthesis - ganglio series
1. CMP-N-acetylneuraminate:alpha-N-acetylneuraminyl-2,3-beta-D-galactoside alpha-2,8-N-acetylneuraminyltransferase, EC 2.4.99.8
   CMP-N-acetylneuraminate + GM3 <-> CMP + H+ + GD3  (cytosol)
   Genes: 1590_._175_._peg_._2007
2. D-Galactosyl-N-acetyl-D-galactosaminyl-(N-acetylneuraminyl)-D- galactosyl-D-glucosylceramide galactohydrolase, EC 3.2.1.23
   H2O + GM1 <-> Galactose + GM2  (cytosol)
   Genes: 1590_._175_._peg_._2994

Benzoate degradation
1. 4-Carboxymuconolactone carboxy-lyase, EC 4.1.1.44
   H+ + 4-Carboxymuconolactone -> CO2 + 3-oxoadipate-enol-lactone  (cytosol)
   Genes: 1590_._175_._peg_._625 or 1590_._175_._peg_._877
2. 4-hydroxybenzoate,NADPH:oxygen oxidoreductase (1-hydroxylating, decarboxylating), EC 1.14.13.64
   H2O + NADP + CO2 + Quinol -> NADPH + O2 + 2 H+ + 4-Hydroxybenzoate  (cytosol)

L-methionine salvage from L-homocysteine
1. S-methylmethionine homocysteine transmethylase, EC 2.1.1.10
   Homocysteine + S-Methyl-L-methionine <-> 2 L-Methionine + H+  (cytosol)
   Genes: 1590_._175_._peg_._2233

Zeatin biosynthesis
1. 2-Isopentenyl-diphosphate:ATP delta2-isopentenyltransferase, EC 2.5.1.-, 2.5.1.112
   ATP + DMAPP <-> PPi + H+ + Isopentenyl-ATP  (cytosol)
   Genes: 1590_._175_._peg_._487
2. 2-Isopentenyl-diphosphate:ADP delta2-isopentenyltransferase, EC 2.5.1.-, 2.5.1.112
   ADP + DMAPP <-> PPi + H+ + Isopentenyl-ADP  (cytosol)
   Genes: 1590_._175_._peg_._487

L-lysine biosynthesis V
1. rxn04658, EC 1.2.1.-
   NADPH + H+ + N2-Acetyl-L-aminoadipyl-delta-phosphate -> NADP + Phosphate + N2-Acetyl-L-aminoadipate semialdehyde  (cytosol)
   Genes: 1590_._175_._peg_._1111

Sesquiterpenoid and triterpenoid biosynthesis
1. (2E,6E)-farnesyl-diphosphate lyase [(3E,6E)-alpha-farnesene-forming], EC 4.2.3.46
   Farnesyldiphosphate <-> PPi + H+ + alpha-Farnesene  (cytosol)
   Genes: 1590_._175_._peg_._1644

Drug metabolism - other enzymes
1. 5-fluorouridine monophosphate:diphosphate phospho-alpha-D-ribosyl-transferase, EC 2.4.2.10
   PRPP + 5-FU <-> PPi + 5-Fluorouridine monophosphate  (cytosol)
   Genes: 1590_._175_._peg_._990
2. 5'-deoxy-5-fluorocytidine aminohydrolase, EC 3.5.4.5
   H2O + H+ + 5'-Deoxy-5-fluorocytidine <-> NH3 + Doxifluridine  (cytosol)
   Genes: 1590_._175_._peg_._2010

Styrene degradation
1. AMID5, EC 3.5.1.4
   H2O + Acrylamide -> NH3 + Acrylate  (cytosol)
   Genes: 1590_._175_._peg_._377

C5-Branched dibasic acid metabolism
1. methyloxaloacetate carboxy-lyase (2-oxobutanoate-forming), EC 4.1.1.3
   CO2 + 2-Oxobutyrate <-> H+ + Methyloxaloacetate  (cytosol)
   Genes: 1590_._175_._peg_._1885

Tyrosine metabolism
1. 4-Hydroxyphenylpyruvate:oxygen oxidoreductase (decarboxylating), EC 1.2.3.13
   O2 + 2 p-hydroxyphenylpyruvate <-> 2 CO2 + 2 4-Hydroxyphenylacetate  (cytosol)
   Genes: 1590_._175_._peg_._1066 or 1590_._175_._peg_._2639 or 1590_._175_._peg_._2641 or 1590_._175_._peg_._3090 or 1590_._175_._peg_._3092
2. 3,4-Dihydroxyphenylethyleneglycol:NAD+ oxidoreductase, EC 1.1.1.1
   NAD + 3,4-Dihydroxyphenylethyleneglycol <-> NADH + H+ + 3,4-Dihydroxymandelaldehyde  (cytosol)
   Genes: 1590_._175_._peg_._1951 or 1590_._175_._peg_._288 or 1590_._175_._peg_._3169 or 1590_._175_._peg_._700 or 1590_._175_._peg_._859

sedoheptulose bisphosphate bypass
1. ATP:Sedoheptulose 7-phosphate 1-phosphotransferase, EC 2.7.1.11
   ATP + Sedoheptulose7-phosphate <-> ADP + H+ + Sedoheptulose 1,7-bisphosphate  (cytosol)
   Genes: 1590_._175_._peg_._1747 or (1590_._175_._peg_._2210 or 1590_._175_._peg_._2481)

pentose phosphate pathway (oxidative branch) I
1. D-glucose-6-phosphate:NADP+ 1-oxidoreductase, EC 1.1.1.363, 1.1.1.49
   NADP + D-glucose-6-phosphate <-> NADPH + H+ + 6-phospho-D-glucono-1-5-lactone  (cytosol)
   Genes: 1590_._175_._peg_._1024

superpathway of pentose and pentitol degradation
1. D-Arabinonate hydro-lyase, EC 4.2.1.5
   D-Arabinonate <-> H2O + 2-Dehydro-3-deoxy-D-xylonate  (cytosol)
   Genes: 1590_._175_._peg_._123

L-isoleucine degradation I
1. (S)-3-methyl-2-oxopentanoate:NAD+ 2-oxidoreductase (CoA-methylbutanoylating), EC 1.2.1.-, 1.2.1.25
   NAD + CoA + 3MOP -> NADH + CO2 + 2-Methylbutyryl-CoA  (cytosol)

superpathway of ergosterol biosynthesis I
1. Squalene synthase, EC 2.5.1.21
   NADP + 2 PPi + H+ + Supraene -> NADPH + 2 Farnesyldiphosphate  (cytosol)

L-leucine degradation I
1. 4-methyl-2-oxopentanoate:NAD+ oxidoreductase (CoA-mehtylpropanoylating), EC 1.2.1.25
   NAD + CoA + 4MOP -> NADH + CO2 + Isovaleryl-CoA  (cytosol)

enterobacterial common antigen biosynthesis
1. UDP-N-acetyl-D-glucosamine:undecaprenyl-phosphate N-acetyl-D-glucosamine phosphotransferase, EC 2.7.8.33
   UDP-N-acetylglucosamine + Undecaprenylphosphate -> UMP + Undecaprenyl diphospho N-acetyl-glucosamine  (cytosol)